SRR9220350.asm1 (Gibbons-Lab/2021_microbiome_course_data): Selenoamino acid metabolism
Organism: an organism or community that the file does not name
4 reactions and 6 genes.
The model file names no subsystems; reactions are grouped by the subsystem or pathway that their identifiers have in BiGG, VMH, KEGG or MetaCyc, so a group may be only a fragment of its pathway.

reaction | equation | compartment | EC | gene rule | PMID
SELADT: Selenate adenylyltransferase | ATP + H+ + Selenate -> Adenylylselenate + Diphosphate | cytosol | 2.7.7.4 | k141_102_117 or (k141_102_118 and k141_102_119) | -
ADSELK: Adenylyl-selenate kinase | Adenylylselenate + ATP -> 3'-Phosphoadenylylselenate + ADP + H+ | cytosol | 2.7.1.25 | k141_102_117 or (k141_102_118 and k141_102_119) | -
ACSERL: O3-Acetyl-L-serine acetate-lyase (adding hydrogen sulfide), cytosol | O-Acetyl-L-serine + Selenide -> Acetate + Selenocysteine | cytosol | 2.5.1.47 | k141_34_4 or k141_54_4 | -
SELCYSLY3: Selenocysteine lyase (nadph) | Nicotinamide adenine dinucleotide phosphate - reduced + Selenocysteine -> L-Alanine + Nicotinamide adenine dinucleotide phosphate + Selenide | cytosol | - | k141_130_9 | -

Genes: k141_34_4, k141_54_4, k141_102_117, k141_102_118, k141_102_119, k141_130_9